Histidine metabolism in Prevotellaceae bacterium CIM:MAG 724 (metagenomic species pangenome msp_0535)
Subsystem of Gut microbiome atlas model msp_0535, a genome-scale metabolic model of Prevotellaceae bacterium CIM:MAG 724 (metagenomic species pangenome msp_0535). It holds 12 reactions.
The model file names no subsystems; reactions are grouped by the subsystem or pathway that their identifiers have in BiGG, VMH, KEGG or MetaCyc, so a group may be only a fragment of its pathway.

reaction | equation | compartment | EC | gene rule | PMID
rxn00789: 1-(5-Phospho-D-ribosyl)-ATP:pyrophosphate phosphoribosyl-transferase | ATP + PRPP -> PPi + Phosphoribosyl-ATP | cytosol | 2.4.2.17 | - | -
rxn02834: Phosphoribosyl-ATP pyrophosphohydrolase | H2O + Phosphoribosyl-ATP -> PPi + Phosphoribosyl-AMP | cytosol | 3.6.1.31 | - | -
rxn02835: 1-(5-phospho-D-ribosyl)-AMP 1,6-hydrolase | H2O + Phosphoribosyl-AMP <-> phosphoribosylformiminoaicar-phosphate | cytosol | 3.5.4.19 | - | -
rxn03175: N-(5'-Phospho-D-ribosylformimino)-5-amino-1- | phosphoribosylformiminoaicar-phosphate <-> phosphoribulosylformimino-AICAR-phosphate | cytosol | 5.3.1.16 | - | -
rxn03135: Imidazole-glycerol-3-phosphate synthase | L-Glutamine + phosphoribulosylformimino-AICAR-phosphate -> L-Glutamate + H+ + D-erythro-imidazol-glycerol-phosphate + AICAR | cytosol | 2.4.2.-, 4.1.3.-, 4.3.2.10 | - | -
rxn01641: 5-Formiminotetrahydrofolate:L-glutamate N-formiminotransferase | L-Glutamate + 5-Formiminotetrahydrofolate <-> Tetrahydrofolate + N-Formimino-L-glutamate | cytosol | 2.1.2.5 | - | -
rxn02320: 5-Amino-2-oxopentanoate:2-oxoglutarate aminotransferase | 2-Oxoglutarate + L-histidinol-phosphate <-> L-Glutamate + imidazole acetol-phosphate | cytosol | 2.6.1.9 | - | -
rxn02473: D-erythro-1-(Imidazol-4-yl)glycerol 3-phosphate hydro-lyase | D-erythro-imidazol-glycerol-phosphate -> H2O + imidazole acetol-phosphate | cytosol | 4.2.1.19 | - | -
rxn02160: L-Histidinol-phosphate phosphohydrolase | H2O + L-histidinol-phosphate -> Phosphate + H+ + L-Histidinol | cytosol | 3.1.3.15 | - | -
rxn00864: L-Histidine:beta-alanine ligase (AMP-forming) | ATP + beta-Alanine + L-Histidine -> PPi + AMP + Carnosine | cytosol | 6.3.2.11 | - | -
rxn00865: Nalpha-(beta-alanyl)-L-histidine hydrolase | H2O + Carnosine <-> beta-Alanine + L-Histidine | cytosol | 3.4.13.3, 3.4.13.20 | - | -
rxn02352: N(pai)-Methyl-L-histidine:beta-alanine ligase (AMP-forming) | ATP + beta-Alanine + 1-Methylhistidine -> PPi + AMP + Anserine | cytosol | 3.4.13.20, 6.3.2.11 | - | -